Cysteine and methionine metabolism in an organism or community that the file does not name
Subsystem of MEint1719 (celawson87/reverseEcology), a genome-scale metabolic model of an organism or community that the file does not name. It holds 6 reactions and 7 genes.
The model file names no subsystems; reactions are grouped by the subsystem or pathway that their identifiers have in BiGG, VMH, KEGG or MetaCyc, so a group may be only a fragment of its pathway.

reaction | equation | compartment | EC | gene rule | PMID
5-Methyltetrahydrofolate:L-homocysteine S-methyltransferase | Homocysteine + 5-Methyltetrahydrofolate <-> L-Methionine + Tetrahydrofolate | cytosol | 2.1.1.13 | MEint1719_CDS_289 | -
ATP:L-methione S-adenosyltransferase | H2O + ATP + L-Methionine -> Phosphate + PPi + S-Adenosyl-L-methionine | cytosol | 2.5.1.6 | MEint1719_CDS_498 | -
L-methionine:oxidized-thioredoxin S-oxidoreductase | H2O + L-Methionine + trdox <-> L-Methionine S-oxide + trdrd | cytosol | 1.8.4.13, 1.8.4.14 | MEint1719_CDS_709 | -
Acetyl-CoA:L-homoserine O-acetyltransferase | Acetyl-CoA + L-Homoserine -> CoA + O-Acetyl-L-homoserine | cytosol | 2.3.1.31 | MEint1719_CDS_648 or MEint1719_CDS_940 | -
O3-Acetyl-L-serine acetate-lyase (adding hydrogen sulfide) | H2S + O-Acetyl-L-serine -> Acetate + H+ + L-Cysteine | cytosol | 2.5.1.47, 2.5.1.65 | MEint1719_CDS_664 | -
L-Cysteine L-homocysteine-lyase (deaminating) | H2O + L-Cysteine -> NH3 + Pyruvate + H2S | cytosol | 4.1.99.1, 4.4.1.1, 4.4.1.28 | MEint1719_CDS_482 | -

Genes: MEint1719_CDS_664, MEint1719_CDS_289, MEint1719_CDS_482, MEint1719_CDS_648, MEint1719_CDS_940, MEint1719_CDS_498, MEint1719_CDS_709